Glycerolipid metabolism in Janthinobacterium agaricidamnosum NBRC 102515 = DSM 9628
Subsystem of KBase model GCF_000723165.1, a genome-scale metabolic model of Janthinobacterium agaricidamnosum NBRC 102515 = DSM 9628. It holds 3 reactions and 9 genes.
The model file names no subsystems; reactions are grouped by the subsystem or pathway that their identifiers have in BiGG, VMH, KEGG or MetaCyc, so a group may be only a fragment of its pathway.

1. ATP:glycerol 3-phosphotransferase (rxn00615_c0), EC 2.7.1.30
   ATP + Glycerol ⇌ ADP + H+ + Glycerol-3-phosphate  (cytosol)
   Genes: GJA_RS13680

2. Glycerol:NAD+ oxidoreductase (rxn00763_c0), EC 1.1.1.-, 1.1.1.1, 1.1.1.21
   NAD + Glycerol ⇌ NADH + H+ + D-Glyceraldehyde  (cytosol)
   Genes: GJA_RS02745 and GJA_RS21945 and GJA_RS17075

3. D-Glyceraldehyde:NAD+ oxidoreductase (rxn01286_c0), EC 1.2.1.3
   H2O + NAD + D-Glyceraldehyde → NADH + 2 H+ + Glycerate  (cytosol)
   Genes: GJA_RS02380 and GJA_RS10975 and GJA_RS20485 and GJA_RS12860 and GJA_RS08670